1122984.13 (emmamglass/PATHGENN): Pentose phosphate pathway
Organism: Prevotella intermedia ATCC 25611 = DSM 20706
11 reactions and 11 genes.
The model file names no subsystems; reactions are grouped by the subsystem or pathway that their identifiers have in BiGG, VMH, KEGG or MetaCyc, so a group may be only a fragment of its pathway.
The model names genes by KEGG entries, such as pit:PIN17_A0528. These are probably homologs, not this organism's own genes.

1. 2-Deoxy-D-Ribose-5-Phosphate Acetaldehyde-Lyase (D-Glyceraldehyde-3-Phosphate-Forming) (rxn00784_c), EC 4.1.2.4
   deoxyribose-5-phosphate <-> Acetaldehyde + Glyceraldehyde3-phosphate  (cytosol)
   Genes: pit:PIN17_A0528

2. Transketolase (rxn34273_c), EC 2.2.1.1
   D-Xylulose5-phosphate + alpha-D-Ribose 5-phosphate <-> Sedoheptulose7-phosphate + Glyceraldehyde3-phosphate  (cytosol)
   Genes: pit:PIN17_A1360

3. D-Fructose 6-phosphate:D-glyceraldehyde-3-phosphate glycolaldehyde transferase (rxn27536_c), EC 2.2.1.1
   D-Xylulose5-phosphate + D-Erythrose4-phosphate <-> Glyceraldehyde3-phosphate + 6-O-phosphonato-beta-D-fructofuranose  (cytosol)
   Genes: pit:PIN17_A1360

4. Phosphoglucomutase (rxn34262_c), EC 5.4.2.2, 5.4.2.7
   Ribose 1-phosphate <-> alpha-D-Ribose 5-phosphate  (cytosol)
   Genes: salx:SALLE_v1c03860 or pit:PIN17_0340

5. Ribokinase (rxn33469_c), EC 2.7.1.15
   D-Ribose + ATP <-> ADP + H+ + ribose-5-phosphate  (cytosol)
   Genes: mbj:KQ51_01759

6. 5-phosphoribose pyrophosphorylase (rxn38273_c), EC 2.7.6.1
   ribose-5-phosphate + ATP <-> AMP + H+ + PRPP  (cytosol)
   Genes: pit:PIN17_A1630

7. 5-phosphoribose isomerase (rxn38284_c), EC 5.3.1.6
   ribose-5-phosphate <-> D-Ribulose5-phosphate  (cytosol)
   Genes: pit:PIN17_A1359

8. Erythrose-4-Phosphate Epimerase (rxn28146_c), EC 5.1.3.1
   D-Ribulose5-phosphate <-> D-Xylulose5-phosphate  (cytosol)
   Genes: pit:PIN17_A1713

9. Deoxyribokinase (rxn01987_c), EC 2.7.1.15
   ADP + H+ + deoxyribose-5-phosphate <-> Thyminose + ATP  (cytosol)
   Genes: mbj:KQ51_01759

10. ATP:(R)-glycerate 2-phosphotransferase (rxn27876_c), EC 2.7.1.-, 2.7.1.165, 2.7.1.31
   ATP + Glycerate <-> ADP + H+ + 2-Phospho-D-glycerate  (cytosol)
   Genes: pit:PIN17_A1593 or caer:CSV91_07250

11. D-Glucono-1,5-lactone lactonohydrolase (rxn01107_c), EC 3.1.1.17
   Gluconolactone + H2O <-> GLCN + H+  (cytosol)
   Genes: add:HUW48_06260